# Cardiolipin Biosynthesis CL(20:2(11Z,14Z)/20:4(5Z,8Z,11Z,14Z)/18:0/20:4(5Z,8Z,11Z,14Z)) (SMP0335742, PW341477)

Organism: Mus musculus
Category: Metabolite Pathway / Metabolic
Propagated by homology from PW251924

## Description
Cardiolipin (CL) is an important component of the inner mitochondrial membrane where it constitutes about 20% of the total lipid composition. It is essential for the optimal function of numerous enzymes that are involved in mitochondrial energy metabolism (Wikipedia). Cardiolipin biosynthesis occurs mainly in the mitochondria, but there also exists an alternative synthesis route for CDP-diacylglycerol that takes place in the endoplasmic reticulum. This second route may supplement this pathway. All membrane-localized enzymes are coloured dark green in the image. First, dihydroxyacetone phosphate (or glycerone phosphate) from glycolysis is used by the cytosolic enzyme glycerol-3-phosphate dehydrogenase [NAD(+)] to synthesize sn-glycerol 3-phosphate. Second, the mitochondrial outer membrane enzyme glycerol-3-phosphate acyltransferase esterifies an acyl-group to the sn-1 position of sn-glycerol 3-phosphate to form 1-acyl-sn-glycerol 3-phosphate (lysophosphatidic acid or LPA). Third, the enzyme 1-acyl-sn-glycerol-3-phosphate acyltransferase converts LPA into phosphatidic acid (PA or 1,2-diacyl-sn-glycerol 3-phosphate) by esterifying an acyl-group to the sn-2 position of the glycerol backbone. PA is then transferred to the inner mitochondrial membrane to continue cardiolipin synthesis. Fourth, magnesium-dependent phosphatidate cytidylyltransferase catalyzes the conversion of PA into CDP-diacylglycerol. Fifth, CDP-diacylglycerol--glycerol-3-phosphate 3-phosphatidyltransferase synthesizes phosphatidylglycerophosphate (PGP). Sixth, phosphatidylglycerophosphatase and protein-tyrosine phosphatase dephosphorylates PGP to form phosphatidylglycerol (PG). Last, cardiolipin synthase catalyzes the synthesis of cardiolipin by transferring a phosphatidyl group from a second CDP-diacylglycerol to PG. It requires a divalent metal cation cofactor.

## Reactions among these elements
1. Dihydroxyacetone phosphate + NADH => Glycerol 3-phosphate + NAD; enzyme: Glycerol-3-phosphate dehydrogenase [NAD(+)], cytoplasmic (Gpd1)
2. Eicosadienoyl-CoA + Glycerol 3-phosphate => Coenzyme A + LysoPA(20:2(11Z,14Z)/0:0); enzyme: Glycerol-3-phosphate acyltransferase (Gpam)
3. LysoPA(20:2(11Z,14Z)/0:0) + Arachidonyl-CoA => Coenzyme A + PA(20:2(11Z,14Z)/20:4(5Z,8Z,11Z,14Z)); enzyme: 1-Acyl-sn-glycerol-3-phosphate acyltransferase epsilon

## Proteins
Glycerol-3-phosphate dehydrogenase [NAD(+)], cytoplasmic (Gpd1, P13707); Glycerol-3-phosphate dehydrogenase [NAD(+)], cytoplasmic (Gpd1, Q5DTS5); 1-Acyl-sn-glycerol-3-phosphate acyltransferase epsilon (Agpat5, Q9D1E8); 1-acyl-sn-glycerol-3-phosphate acyltransferase epsilon (Agpat5, Q8CGN6); Phosphatidate cytidylyltransferase 2 (Cds2, Q99L43); Phosphatidate cytidylyltransferase 2 (Cds2, Q6NSU1); CDP-diacylglycerol--glycerol-3-phosphate 3-phosphatidyltransferase, mitochondrial (Pgs1, Q8BHF7); CDP-diacylglycerol--glycerol-3-phosphate 3-phosphatidyltransferase, mitochondrial (Pgs1, Q8R4R7); Phosphatidylglycerophosphatase and protein-tyrosine phosphatase 1 (Ptpmt1, Q66GT5); Phosphatidylglycerophosphatase and protein-tyrosine phosphatase 1 (Ptpmt1, Q9D622); Glycerol-3-phosphate acyltransferase; Cardiolipin synthase

## Genes in the diagram
Gpam, Crls1

## Metabolites
Arachidonyl-CoA; CDP-DG(18:0/20:4(5Z,8Z,11Z,14Z)); Coenzyme A; Cytidine monophosphate; Cytidine triphosphate; Dihydroxyacetone phosphate; Eicosadienoyl-CoA; Glycerol 3-phosphate; Hydrogen Ion; LysoPA(20:2(11Z,14Z)/0:0); NAD; NADH; PA(20:2(11Z,14Z)/20:4(5Z,8Z,11Z,14Z)); PG(16:0/16:0); Phosphate; Pyrophosphate; Water

## References
PMID 3027100, PMID 3755721, PMID 3015943, PMID 1721057, PMID 16682971, PMID 16141072